One subsystem of 32019.101 (emmamglass/Bacterial_Pathogens_GENRE_Database), a genome-scale metabolic model of Campylobacter fetus subsp. fetus: 19 reactions and 19 genes.
The model file names no subsystems; reactions are grouped by the subsystem or pathway that their identifiers have in BiGG, VMH, KEGG or MetaCyc, so a group may be only a fragment of its pathway.
The model names genes by KEGG entries, such as cff:CFF8240_1337. These are probably homologs, not this organism's own genes.

1. 2-Dehydro-3-deoxy-D-octonate-8-phosphate, EC 2.5.1.55, 4.1.2.16
   Phosphoenolpyruvate + D-Arabinose5-phosphate + H2O → Phosphate + 3-Deoxy-D-manno-octulosonate8-phosphate  (cytosol)
   Genes: cff:CFF8240_1337

2. 3-Deoxy-Manno-Octulosonate-8-Phosphatase, EC 3.1.3.45
   H2O + 3-Deoxy-D-manno-octulosonate8-phosphate → KDO + Phosphate  (cytosol)
   Genes: cff:CFF8240_1188

3. CTP:3-deoxy-D-manno-octulosonate cytidylyltransferase, EC 2.7.7.38
   CTP + KDO → CMP-KDO + PPi + H+  (cytosol)
   Genes: cft:CFF04554_1069

4. Cmp-3-Deoxy-D-Manno-Oct-2-Ulosonate:(Kdo)-Lipid Iva 3-Deoxy-D-Manno-Oct-2-Ulosonate Transferase, EC 2.4.99.13
   CMP-KDO + KDO-lipid IV(A) ⇌ CMP + kdo2-lipid iva + H+  (cytosol)
   Genes: hhl:Halha_2401 or gdj:Gdia_3122 or cfz:CSG_9510 or hor:Hore_18890

5. LAUROYLACYLTRAN-RXN, EC 2.3.1.-, 2.3.1.241
   kdo2-lipid iva + Dodecanoyl-ACP ⇌ Lauroyl-KDO2-lipid IV(A) + ACP  (cytosol)
   Genes: cff:CFF8240_1400

6. (3R)-3-Hydroxymyristoyl-[Acyl-Carrier Protein]:Udp-3-O-[(3R)-3-Hydroxymyristoyl]-Alpha-D-Glucosamine N-Acetyltransferase, EC 2.3.1.191
   UDP-2,3-bis(3-hydroxytetradecanoyl)glucosamine + ACP ⇌ UDP-3-O-(beta-hydroxymyristoyl)-D-glucosamine + HMA  (cytosol)
   Genes: cff:CFF8240_0818 or xne:XNC1_0133

7. LpxC deacetylase, EC 3.5.1.108
   UDP-3-O-(beta-hydroxymyristoyl)-N-acetylglucosamine + H2O ⇌ Acetate + UDP-3-O-(beta-hydroxymyristoyl)-D-glucosamine  (cytosol)
   Genes: cff:CFF8240_1497

8. (R)-3-Hydroxytetradecanoly-[Acyl-Carrier-Protein]:Udp-N-Acetyl-Glucosamine 3-O-(3-Hydroxytetradecanoyl)Transferase, EC 2.3.1.129
   UDP-N-acetylglucosamine + H+ + HMA ⇌ UDP-3-O-(beta-hydroxymyristoyl)-N-acetylglucosamine + ACP  (cytosol)
   Genes: cff:CFF8240_0315

9. Cmp-3-Deoxy-D-Manno-Oct-2-Ulosonate:Lipid Iva 3-Deoxy-D-Manno-Oct-2-Ulosonate Transferase, EC 2.4.99.12
   Lipid IV(A) + CMP-KDO ⇌ KDO-lipid IV(A) + CMP + H+  (cytosol)
   Genes: hhl:Halha_2401 or gdj:Gdia_3122 or cfz:CSG_9510 or hor:Hore_18890

10. sedoheptulose 7-phosphate isomerase, EC 5.3.1.28
   Sedoheptulose7-phosphate ⇌ D-Glycero-D-manno-heptose7-phosphate  (cytosol)
   Genes: cff:CFF8240_1410

11. D-glycero-D-manno-heptose 7-phosphate kinase, EC 2.7.1.167
   ATP + D-Glycero-D-manno-heptose7-phosphate ⇌ ADP + H+ + D-Glycero-D-manno-heptose1-7-bisphosphate  (cytosol)
   Genes: cff:CFF8240_1413

12. D-Glycero-Beta-D-Manno-Heptose 1,7-Bisphosphate 7-Phosphohydrolase, EC 3.1.3.82
   D-Glycero-D-manno-heptose1-7-bisphosphate + H2O ⇌ D-Glycero-D-manno-heptose1-phosphate + Phosphate  (cytosol)
   Genes: cff:CFF8240_1415

13. D-glycero-D-manno-hepose 1-phosphate adenyltransferase, EC 2.7.7.70
   ATP + D-Glycero-D-manno-heptose1-phosphate → ADP-D-glycero-D-manno-heptose + PPi  (cytosol)
   Genes: cff:CFF8240_1413

14. ADP-D-glycero-D-manno-heptose 6-epimerase, EC 5.1.3.20
   ADP-D-glycero-D-manno-heptose ⇌ ADP-L-glycero-D-manno-heptose  (cytosol)
   Genes: cff:CFF8240_1414

15. D-glycero-alpha-D-manno-heptose 7-phosphate aldose-ketose-isomerase, EC 5.3.1.28
   Sedoheptulose7-phosphate ⇌ (5R)-5-[(1R)-1-hydroxy-2-(phosphonatooxy)ethyl]-alpha-D-lyxopyranose  (cytosol)
   Genes: cff:CFF8240_1410

16. D-Glycero-Alpha-D-Manno-Heptose 1,7-Bisphosphate 7-Phosphohydrolase, EC 3.1.3.83
   (5R)-5-[(1R)-1-hydroxy-2-(phosphonatooxy)ethyl]-1-O-phosphonato-alpha-D-lyxopyranose + H2O ⇌ 1-O-phosphonato-D-glycero-alpha-D-manno-heptopyranose + Phosphate  (cytosol)
   Genes: cff:CFF8240_1415

17. Udp-2,3-Diacylglucosamine Pyrophosphatase, EC 3.6.1.54
   H2O + UDP-2,3-bis(3-hydroxytetradecanoyl)glucosamine → 2 H+ + UMP + Lipid X  (cytosol)
   Genes: cff:CFF8240_0329

18. Udp-2,3-Bis(3-Hydroxytetradecanoyl)Glucosamine:2,3-Bis-(3-Hydroxytetradecanoyl)-Alpha-D-Glucosaminyl-1-Phosphate 2,3-Bis(3-Hydroxytetradecanoyl)-Glucosaminyltransferase, EC 2.4.1.182
   Lipid X + UDP-2,3-bis(3-hydroxytetradecanoyl)glucosamine ⇌ Lipid A disaccharide + UDP  (cytosol)
   Genes: cff:CFF8240_0326

19. Lipid-A 4'-Kinase, EC 2.7.1.130
   ATP + Lipid A disaccharide ⇌ ADP + H+ + Lipid IV(A)  (cytosol)
   Genes: cff:CFF8240_1080

Genes: cff:CFF8240_0818, xne:XNC1_0133, cff:CFF8240_1337, cff:CFF8240_1400, hhl:Halha_2401, gdj:Gdia_3122, cfz:CSG_9510, hor:Hore_18890, cff:CFF8240_1188, cff:CFF8240_1410, cff:CFF8240_1415, cff:CFF8240_0326, cff:CFF8240_1497, cff:CFF8240_0329, cff:CFF8240_1413, cff:CFF8240_1414, cft:CFF04554_1069, cff:CFF8240_1080, cff:CFF8240_0315

Subsystem: Lipopolysaccharide biosynthesis